blankName (saracardoso/Metabolic_Models): Fatty acid activation (cytosolic)
Organism: Homo sapiens
67 reactions and 17 genes.

- AMP + butyryl-CoA + PPi ⇌ ATP + butyrate + CoA in the cytosol. MAR00156 (EC 6.2.1.2), encoded by ACSM3 or ACSM2B or ACSM1 or ACSM5 or ACSM2A or ACSM4.
- AMP + pentanoyl-CoA + PPi ⇌ ATP + CoA + valeric acid in the cytosol. MAR00165 (EC 6.2.1.2), encoded by ACSM3 or ACSM2B or ACSM1 or ACSM5 or ACSM2A or ACSM4.
- AMP + hexanoyl-CoA + PPi ⇌ ATP + CoA + hexanoic acid in the cytosol. MAR00168 (EC 6.2.1.2), encoded by ACSM3 or ACSM2B or ACSM1 or ACSM5 or ACSM2A or ACSM4.
- AMP + heptanoyl-CoA + PPi → ATP + CoA + heptylic acid in the cytosol. MAR00171 (EC 6.2.1.2), encoded by ACSM3 or ACSM2B or ACSM1 or ACSM5 or ACSM2A or ACSM4. Closed in the default model.
- AMP + octanoyl-CoA + PPi ⇌ ATP + CoA + octanoic acid in the cytosol. MAR00174 (EC 6.2.1.2), encoded by ACSM3 or ACSM2B or ACSM1 or ACSM5 or ACSM2A or ACSM4.
- AMP + nonanoyl-CoA + PPi → ATP + CoA + nonanoic acid in the cytosol. MAR00177 (EC 6.2.1.2), encoded by ACSM3 or ACSM2B or ACSM1 or ACSM5 or ACSM2A or ACSM4. Closed in the default model.
- AMP + decanoyl-CoA + PPi ⇌ ATP + CoA + decanoic acid in the cytosol. MAR00180 (EC 6.2.1.2), encoded by ACSM3 or ACSM2B or ACSM1 or ACSM5 or ACSM2A or ACSM4.
- AMP + PPi + undecanoyl-CoA → ATP + CoA + undecylic acid in the cytosol. MAR00184 (EC 6.2.1.2), encoded by ACSM3 or ACSM2B or ACSM1 or ACSM5 or ACSM2A or ACSM4. Closed in the default model.
- AMP + lauroyl-CoA + PPi ⇌ ATP + CoA + lauric acid in the cytosol. MAR00188 (EC 6.2.1.3), encoded by ACSL4 or ACSBG1 or ACSL3 or ACSBG2 or SLC27A2 or ACSL1 or ACSL6 or ACSL5 or MEIKIN.
- AMP + PPi + tridecanoyl-CoA ⇌ ATP + CoA + tridecylic acid in the cytosol. MAR00192 (EC 6.2.1.3), encoded by ACSL4 or ACSBG1 or ACSL3 or ACSBG2 or SLC27A2 or ACSL1 or ACSL6 or ACSL5 or MEIKIN.
- AMP + myristoyl-CoA + PPi → ATP + CoA + myristic acid in the cytosol. MAR00196 (EC 6.2.1.3), encoded by ACSL4 or ACSBG1 or ACSL3 or ACSBG2 or SLC27A2 or ACSL1 or ACSL6 or ACSL5 or MEIKIN. Closed in the default model.
- (9E)-tetradecenoic acid + ATP + CoA ⇌ (9E)-tetradecenoyl-CoA + AMP + PPi in the cytosol. MAR00200 (EC 6.2.1.3), encoded by ACSL4 or ACSBG1 or ACSL3 or ACSBG2 or SLC27A2 or ACSL1 or ACSL6 or ACSL5 or MEIKIN.
- (7Z)-tetradecenoic acid + ATP + CoA ⇌ (7Z)-tetradecenoyl-CoA + AMP + PPi in the cytosol. MAR00204 (EC 6.2.1.3), encoded by ACSL4 or ACSBG1 or ACSL3 or ACSBG2 or SLC27A2 or ACSL1 or ACSL6 or ACSL5 or MEIKIN.
- 5-tetradecenoyl-CoA + AMP + PPi → ATP + CoA + physeteric acid in the cytosol. MAR00209 (EC 6.2.1.3), encoded by ACSL4 or ACSBG1 or ACSL3 or ACSBG2 or SLC27A2 or ACSL1 or ACSL6 or ACSL5 or MEIKIN. Closed in the default model.
- AMP + pentadecanoyl-CoA + PPi ⇌ ATP + CoA + pentadecylic acid in the cytosol. MAR00213 (EC 6.2.1.3), encoded by ACSL4 or ACSBG1 or ACSL3 or ACSBG2 or SLC27A2 or ACSL1 or ACSL6 or ACSL5 or MEIKIN.
- AMP + palmitoyl-CoA + PPi ⇌ ATP + CoA + palmitate in the cytosol. MAR00217 (EC 6.2.1.3), encoded by ACSL4 or ACSBG1 or ACSL3 or ACSBG2 or SLC27A2 or ACSL1 or ACSL6 or ACSL5 or MEIKIN. PMID 8584017, 10548543, 17379924, 17681178, 10548543.
- AMP + palmitoleoyl-CoA + PPi → ATP + CoA + palmitolate in the cytosol. MAR00226 (EC 6.2.1.3), encoded by ACSL4 or ACSBG1 or ACSL3 or ACSBG2 or SLC27A2 or ACSL1 or ACSL6 or ACSL5 or MEIKIN. PMID 8584017, 9784915, 10479480. Closed in the default model.
- 7-hexadecenoyl-CoA + AMP + PPi ⇌ 7-palmitoleic acid + ATP + CoA in the cytosol. MAR00233 (EC 6.2.1.3), encoded by ACSL4 or ACSBG1 or ACSL3 or ACSBG2 or SLC27A2 or ACSL1 or ACSL6 or ACSL5 or MEIKIN.
- AMP + heptadecanoyl-CoA + PPi ⇌ ATP + CoA + margaric acid in the cytosol. MAR00237 (EC 6.2.1.3), encoded by ACSL4 or ACSBG1 or ACSL3 or ACSBG2 or SLC27A2 or ACSL1 or ACSL6 or ACSL5 or MEIKIN.
- (10Z)-heptadecenoic acid + ATP + CoA ⇌ (10Z)-heptadecenoyl-CoA + AMP + PPi in the cytosol. MAR00241 (EC 6.2.1.3), encoded by ACSL4 or ACSBG1 or ACSL3 or ACSBG2 or SLC27A2 or ACSL1 or ACSL6 or ACSL5 or MEIKIN.
- 9-heptadecenoyl-CoA + AMP + PPi ⇌ 9-heptadecylenic acid + ATP + CoA in the cytosol. MAR00245 (EC 6.2.1.3), encoded by ACSL4 or ACSBG1 or ACSL3 or ACSBG2 or SLC27A2 or ACSL1 or ACSL6 or ACSL5 or MEIKIN.
- AMP + PPi + stearoyl-CoA → ATP + CoA + stearate in the cytosol. MAR00249 (EC 6.2.1.3), encoded by ACSL4 or ACSBG1 or ACOT2 or ACSL3 or ACSBG2 or SLC27A2 or ACSL1 or ACSL6 or ACOT4 or ACSL5 or MEIKIN. PMID 8584017. Closed in the default model.
- (13Z)-octadecenoic acid + ATP + CoA ⇌ (13Z)-octadecenoyl-CoA + AMP + PPi in the cytosol. MAR00255 (EC 6.2.1.3), encoded by ACSL4 or ACSBG1 or ACSL3 or ACSBG2 or SLC27A2 or ACSL1 or ACSL6 or ACSL5 or MEIKIN.
- (13Z)-octadecenoyl-CoA + AMP + PPi ⇌ (7Z)-octadecenoic acid + ATP + CoA in the cytosol. MAR00271 (EC 6.2.1.3), encoded by ACSL4 or ACSBG1 or ACSL3 or ACSBG2 or SLC27A2 or ACSL1 or ACSL6 or ACSL5 or MEIKIN.
- AMP + cis-vaccenoyl-CoA + PPi ⇌ ATP + cis-vaccenic acid + CoA in the cytosol. MAR00259 (EC 6.2.1.3), encoded by ACSL4 or ACSBG1 or ACSL3 or ACSBG2 or SLC27A2 or ACSL1 or ACSL6 or ACSL5 or MEIKIN.
- ATP + CoA + oleate → AMP + oleoyl-CoA + PPi in the cytosol. MAR00263 (EC 6.2.1.3), encoded by ACSL4 or ACSBG1 or ACSL3 or ACSBG2 or SLC27A2 or ACSL1 or ACSL6 or ACSL5 or MEIKIN. PMID 8584017. Closed in the default model.
- (9E)-octadecenoyl-CoA + AMP + PPi → ATP + CoA + elaidate in the cytosol. MAR00267 (EC 6.2.1.3), encoded by ACSL4 or ACSBG1 or ACSL3 or ACSBG2 or SLC27A2 or ACSL1 or ACSL6 or ACSL5 or MEIKIN. Closed in the default model.
- (6Z,9Z)-octadecadienoic acid + ATP + CoA → (6Z,9Z)-octadecadienoyl-CoA + AMP + PPi in the cytosol. MAR00275 (EC 6.2.1.3), encoded by ACSL4 or ACSBG1 or ACSL3 or ACSBG2 or SLC27A2 or ACSL1 or ACSL6 or ACSL5 or MEIKIN. Closed in the default model.
- AMP + nonadecanoyl-CoA + PPi ⇌ ATP + CoA + nonadecylic acid in the cytosol. MAR00279 (EC 6.2.1.3), encoded by ACSL4 or ACSBG1 or ACSL3 or ACSBG2 or SLC27A2 or ACSL1 or ACSL6 or ACSL5 or MEIKIN.
- AMP + eicosanoyl-CoA + PPi ⇌ ATP + CoA + eicosanoate in the cytosol. MAR00283 (EC 6.2.1.3), encoded by ACSL4 or ACSBG1 or ACSL3 or ACSBG2 or SLC27A2 or ACSL1 or ACSL6 or ACSL5 or MEIKIN.
- (13Z)-eicosenoic acid + ATP + CoA ⇌ (13Z)-eicosenoyl-CoA + AMP + PPi in the cytosol. MAR00289 (EC 6.2.1.3), encoded by ACSL4 or ACSBG1 or ACSL3 or ACSBG2 or SLC27A2 or ACSL1 or ACSL6 or ACSL5 or MEIKIN.
- (11Z)-eicosenoyl-CoA + AMP + PPi → ATP + cis-gondoic acid + CoA in the cytosol. MAR00293 (EC 6.2.1.3), encoded by ACSL4 or ACSBG1 or ACSL3 or ACSBG2 or SLC27A2 or ACSL1 or ACSL6 or ACSL5 or MEIKIN. Closed in the default model.
- 9-eicosenoic acid + ATP + CoA ⇌ 9-eicosenoyl-CoA + AMP + PPi in the cytosol. MAR00297 (EC 6.2.1.3), encoded by ACSL4 or ACSBG1 or ACSL3 or ACSBG2 or SLC27A2 or ACSL1 or ACSL6 or ACSL5 or MEIKIN.
- (8Z,11Z)-eicosadienoyl-CoA + AMP + PPi ⇌ 8,11-eicosadienoic acid + ATP + CoA in the cytosol. MAR00301 (EC 6.2.1.3), encoded by ACSL4 or ACSBG1 or ACSL3 or ACSBG2 or SLC27A2 or ACSL1 or ACSL6 or ACSL5 or MEIKIN.
- (5Z,8Z,11Z)-eicosatrienoyl-CoA + AMP + PPi ⇌ ATP + CoA + mead acid in the cytosol. MAR00305 (EC 6.2.1.3), encoded by ACSL4 or ACSBG1 or ACSL3 or ACSBG2 or SLC27A2 or ACSL1 or ACSL6 or ACSL5 or MEIKIN.
- AMP + heneicosanoyl-CoA + PPi ⇌ ATP + CoA + henicosanoic acid in the cytosol. MAR00309 (EC 6.2.1.3), encoded by ACSL4 or ACSBG1 or ACSL3 or ACSBG2 or SLC27A2 or ACSL1 or ACSL6 or ACSL5 or MEIKIN.
- AMP + docosanoyl-CoA + PPi ⇌ ATP + behenic acid + CoA in the cytosol. MAR00313 (EC 6.2.1.3), encoded by ACSL4 or ACSBG1 or ACSL3 or ACSBG2 or SLC27A2 or ACSL1 or ACSL6 or ACSL5 or MEIKIN.
- (13Z)-docosenoyl-CoA + AMP + PPi ⇌ ATP + cis-erucic acid + CoA in the cytosol. MAR00319 (EC 6.2.1.3), encoded by ACSL4 or ACSBG1 or ACSL3 or ACSBG2 or SLC27A2 or ACSL1 or ACSL6 or ACSL5 or MEIKIN.
- (11Z)-docosenoyl-CoA + AMP + PPi ⇌ ATP + cis-cetoleic acid + CoA in the cytosol. MAR00323 (EC 6.2.1.3), encoded by ACSL4 or ACSBG1 or ACSL3 or ACSBG2 or SLC27A2 or ACSL1 or ACSL6 or ACSL5 or MEIKIN.
- AMP + PPi + tricosanoyl-CoA ⇌ ATP + CoA + tricosanoic acid in the cytosol. MAR00327 (EC 6.2.1.3), encoded by ACSL4 or ACSBG1 or ACSL3 or ACSBG2 or SLC27A2 or ACSL1 or ACSL6 or ACSL5 or MEIKIN.
- AMP + PPi + tetracosanoyl-CoA ⇌ ATP + CoA + lignocerate in the cytosol. MAR00331 (EC 6.2.1.3), encoded by ACSL4 or ACSBG1 or ACSL3 or ACSBG2 or SLC27A2 or ACSL1 or ACSL6 or ACSL5 or MEIKIN.
- (15Z)-tetracosenoyl-CoA + AMP + PPi ⇌ ATP + CoA + nervonic acid in the cytosol. MAR00337 (EC 6.2.1.3), encoded by ACSL4 or ACSBG1 or ACSL3 or ACSBG2 or SLC27A2 or ACSL1 or ACSL6 or ACSL5 or MEIKIN.
- AMP + hexacosanoyl-CoA + PPi ⇌ ATP + cerotic acid + CoA in the cytosol. MAR00341 (EC 6.2.1.3), encoded by ACSL4 or ACSBG1 or ACSL3 or ACSBG2 or SLC27A2 or ACSL1 or ACSL6 or ACSL5 or MEIKIN.
- AMP + hexacosenoyl-CoA + PPi ⇌ ATP + CoA + ximenic acid in the cytosol. MAR00345 (EC 6.2.1.3), encoded by ACSL4 or ACSBG1 or ACSL3 or ACSBG2 or SLC27A2 or ACSL1 or ACSL6 or ACSL5 or MEIKIN.
- AMP + linolenoyl-CoA + PPi ⇌ ATP + CoA + linolenate in the cytosol. MAR00349 (EC 6.2.1.3), encoded by ACSL4 or ACSBG1 or ACSL3 or ACSBG2 or SLC27A2 or ACSL1 or ACSL6 or ACSL5 or MEIKIN.
- (6Z,9Z,12Z,15Z)-octadecatetraenoyl-CoA + AMP + PPi ⇌ ATP + CoA + stearidonic acid in the cytosol. MAR00353 (EC 6.2.1.3), encoded by ACSL4 or ACSBG1 or ACSL3 or ACSBG2 or SLC27A2 or ACSL1 or ACSL6 or ACSL5 or MEIKIN.
- (8Z,11Z,14Z,17Z)-eicosatetraenoyl-CoA + AMP + PPi ⇌ ATP + CoA + omega-3-arachidonic acid in the cytosol. MAR00357 (EC 6.2.1.3), encoded by ACSL4 or ACSBG1 or ACSL3 or ACSBG2 or SLC27A2 or ACSL1 or ACSL6 or ACSL5 or MEIKIN.
- (5Z,8Z,11Z,14Z,17Z)-eicosapentaenoyl-CoA + AMP + PPi ⇌ ATP + CoA + EPA in the cytosol. MAR00361 (EC 6.2.1.3), encoded by ACSL4 or ACSBG1 or ACSL3 or ACSBG2 or SLC27A2 or ACSL1 or ACSL6 or ACSL5 or MEIKIN. PMID 10479480, 9784915, 10479480, 9784915.
- (7Z,10Z,13Z,16Z,19Z)-docosapentaenoyl-CoA + AMP + PPi ⇌ ATP + CoA + DPA in the cytosol. MAR00365 (EC 6.2.1.3), encoded by ACSL4 or ACSBG1 or ACSL3 or ACSBG2 or SLC27A2 or ACSL1 or ACSL6 or ACSL5 or MEIKIN.
- (9Z,12Z,15Z,18Z,21Z)-TPA + ATP + CoA ⇌ (9Z,12Z,15Z,18Z,21Z)-tetracosapentaenoyl-CoA + AMP + PPi in the cytosol. MAR00369 (EC 6.2.1.3), encoded by ACSL4 or ACSBG1 or ACSL3 or ACSBG2 or SLC27A2 or ACSL1 or ACSL6 or ACSL5 or MEIKIN.
- (6Z,9Z,12Z,15Z,18Z,21Z)-THA + ATP + CoA ⇌ (6Z,9Z,12Z,15Z,18Z,21Z)-tetracosahexaenoyl-CoA + AMP + PPi in the cytosol. MAR00373 (EC 6.2.1.3), encoded by ACSL4 or ACSBG1 or ACSL3 or ACSBG2 or SLC27A2 or ACSL1 or ACSL6 or ACSL5 or MEIKIN. PMID 9784915, 9784915.
- (4Z,7Z,10Z,13Z,16Z,19Z)-docosahexaenoyl-CoA + AMP + PPi ⇌ ATP + CoA + DHA in the cytosol. MAR00377 (EC 6.2.1.3), encoded by ACSL4 or ACSBG1 or ACSL3 or ACSBG2 or SLC27A2 or ACSL1 or ACSL6 or ACSL5 or MEIKIN.
- (11Z,14Z,17Z)-eicosatrienoic acid + ATP + CoA ⇌ (11Z,14Z,17Z)-eicosatrienoyl-CoA + AMP + PPi in the cytosol. MAR00381 (EC 6.2.1.3), encoded by ACSL4 or ACSBG1 or ACSL3 or ACSBG2 or SLC27A2 or ACSL1 or ACSL6 or ACSL5 or MEIKIN.
- 13,16,19-docosatrienoic acid + ATP + CoA ⇌ 13,16,19-docosatrienoyl-CoA + AMP + PPi in the cytosol. MAR00385 (EC 6.2.1.3), encoded by ACSL4 or ACSBG1 or ACSL3 or ACSBG2 or SLC27A2 or ACSL1 or ACSL6 or ACSL5 or MEIKIN.
- 10,13,16,19-docosatetraenoic acid + ATP + CoA ⇌ 10,13,16,19-docosatetraenoyl-CoA + AMP + PPi in the cytosol. MAR00389 (EC 6.2.1.3), encoded by ACSL4 or ACSBG1 or ACSL3 or ACSBG2 or SLC27A2 or ACSL1 or ACSL6 or ACSL5 or MEIKIN.
- 12,15,18,21-tetracosatetraenoic acid + ATP + CoA ⇌ 12,15,18,21-tetracosatetraenoyl-CoA + AMP + PPi in the cytosol. MAR00393 (EC 6.2.1.3), encoded by ACSL4 or ACSBG1 or ACSL3 or ACSBG2 or SLC27A2 or ACSL1 or ACSL6 or ACSL5 or MEIKIN.
- AMP + linoleoyl-CoA + PPi ⇌ ATP + CoA + linoleate in the cytosol. MAR00397 (EC 6.2.1.3), encoded by ACSL4 or ACSBG1 or ACSL3 or ACSBG2 or SLC27A2 or ACSL1 or ACSL6 or ACSL5 or MEIKIN. PMID 8584017.
- AMP + gamma-linolenoyl-CoA + PPi ⇌ ATP + CoA + gamma-linolenate in the cytosol. MAR00401 (EC 6.2.1.3), encoded by ACSL4 or ACSBG1 or ACSL3 or ACSBG2 or SLC27A2 or ACSL1 or ACSL6 or ACSL5 or MEIKIN. PMID 8584017.
- AMP + dihomo-gamma-linolenoyl-CoA + PPi ⇌ ATP + CoA + dihomo-gamma-linolenate in the cytosol. MAR00405 (EC 6.2.1.3), encoded by ACSL4 or ACSBG1 or ACSL3 or ACSBG2 or SLC27A2 or ACSL1 or ACSL6 or ACSL5 or MEIKIN.
- AMP + arachidonyl-CoA + PPi → arachidonate + ATP + CoA in the cytosol. MAR00409 (EC 6.2.1.3), encoded by ACSL4 or ACSBG1 or ACSL3 or ACSBG2 or SLC27A2 or ACSL1 or ACSL6 or ACSL5 or MEIKIN. PMID 8584017, 12525535, 11889465. Closed in the default model.
- (7Z,10Z,13Z,16Z)-docosatetraenoyl-CoA + AMP + PPi ⇌ adrenic acid + ATP + CoA in the cytosol. MAR00413 (EC 6.2.1.3), encoded by ACSL4 or ACSBG1 or ACSL3 or ACSBG2 or SLC27A2 or ACSL1 or ACSL6 or ACSL5 or MEIKIN.
- (9Z,12Z,15Z,18Z)-TTA + ATP + CoA ⇌ (9Z,12Z,15Z,18Z)-tetracosatetraenoyl-CoA + AMP + PPi in the cytosol. MAR00417 (EC 6.2.1.3), encoded by ACSL4 or ACSBG1 or ACSL3 or ACSBG2 or SLC27A2 or ACSL1 or ACSL6 or ACSL5 or MEIKIN.
- (6Z,9Z,12Z,15Z,18Z)-TPA + ATP + CoA ⇌ (6Z,9Z,12Z,15Z,18Z)-tetracosapentaenoyl-CoA + AMP + PPi in the cytosol. MAR00421 (EC 6.2.1.3), encoded by ACSL4 or ACSBG1 or ACSL3 or ACSBG2 or SLC27A2 or ACSL1 or ACSL6 or ACSL5 or MEIKIN. PMID 10479480, 9784915, 10479480, 9784915.
- (4Z,7Z,10Z,13Z,16Z)-DPA + ATP + CoA ⇌ (4Z,7Z,10Z,13Z,16Z)-docosapentaenoyl-CoA + AMP + PPi in the cytosol. MAR00425 (EC 6.2.1.3), encoded by ACSL4 or ACSBG1 or ACSL3 or ACSBG2 or SLC27A2 or ACSL1 or ACSL6 or ACSL5 or MEIKIN.
- (11Z,14Z)-eicosadienoic acid + ATP + CoA ⇌ (11Z,14Z)-eicosadienoyl-CoA + AMP + PPi in the cytosol. MAR00429 (EC 6.2.1.3), encoded by ACSL4 or ACSBG1 or ACSL3 or ACSBG2 or SLC27A2 or ACSL1 or ACSL6 or ACSL5 or MEIKIN.
- (13Z,16Z)-docosadienoic acid + ATP + CoA ⇌ (13Z,16Z)-docosadienoyl-CoA + AMP + PPi in the cytosol. MAR00433 (EC 6.2.1.3), encoded by ACSL4 or ACSBG1 or ACSL3 or ACSBG2 or SLC27A2 or ACSL1 or ACSL6 or ACSL5 or MEIKIN.
- 10,13,16-docosatrienoyl-CoA + AMP + PPi ⇌ 10,13,16-docosatriynoic acid + ATP + CoA in the cytosol. MAR00437 (EC 6.2.1.3), encoded by ACSL4 or ACSBG1 or ACSL3 or ACSBG2 or SLC27A2 or ACSL1 or ACSL6 or ACSL5 or MEIKIN.